EMBL GEMs Clostridium pasteurianum DSM 525 ATCC 6013: Amino acids and related molecules
Organism: Clostridium pasteurianum DSM 525 ATCC 6013
11 reactions and 6 genes.
The model file names no subsystems; reactions are grouped by the subsystem or pathway that their identifiers have in BiGG, VMH, KEGG or MetaCyc, so a group may be only a fragment of its pathway.

1. Tetrahydrodipicolinate acetyltransferase (APATi), EC 2.3.1.-, 2.3.1.89
   Acetyl-CoA + H2O + 2,3,4,5-Tetrahydrodipicolinate -> Coenzyme A + N Acetyl L 2 amino 6 oxopimelate  (cytosol)
   Genes: AQ983_RS13450

2. Acetyl L L diaminopimelate aminotransferase (APTA1i)
   L-Glutamate + N Acetyl L 2 amino 6 oxopimelate -> 2-Oxoglutarate + N6 Acetyl LL 2 6 diaminopimelate  (cytosol)
   Genes: AQ983_RS15360

3. N6 acetyl LL 2 6 diaminoheptanedioate amidohydrolase (ADPDA)
   H2O + N6 Acetyl LL 2 6 diaminopimelate <-> LL-2,6-Diaminoheptanedioate + Acetate  (cytosol)

4. Dihydroxy acid dehydratase  2 3 dihydroxy 3 methylpentanoate (DHAD3)
   (R)-2,3-Dihydroxy-3-methylpentanoate -> H2O + R 2 Oxo 3 methylpentanoate  (cytosol)
   Genes: ilvD

5. Isoleucine dehydrogenase (ILEDHr), EC 1.4.1.20, 1.4.1.9
   H2O + L-Isoleucine + Nicotinamide adenine dinucleotide <-> H+ + Nicotinamide adenine dinucleotide - reduced + Ammonium + R 2 Oxo 3 methylpentanoate  (cytosol)

6. Histidinol phosphate transaminase (HSTPTr), EC 2.6.1.9
   L-Glutamate + 3-(Imidazol-4-yl)-2-oxopropyl phosphate -> 2-Oxoglutarate + H+ + L-Histidinol phosphate  (cytosol)
   Genes: hisC

7. Sulfinoalanine decarboxylase (SALADC2), EC 4.1.1.15, 4.1.1.29
   L-Cysteate -> CO2 + Taurine  (cytosol)

8. O succinylhomoserine lyase  methanethiol (SHSL3), EC 4.2.99.9
   O-Succinyl-L-homoserine + Methanethiol -> H+ + L-Methionine + Succinate  (cytosol)

9. L methionine R oxide  H2O2 (METSR_R2)
   Hydrogen peroxide + L-Methionine -> H2O + L methionine R oxide  (cytosol)
   Genes: WP_034830056.1

10. L methionine R oxide reductase  trdrd (METSR_R1)
   Reduced thioredoxin + L methionine R oxide -> H2O + L-Methionine + Oxidized thioredoxin  (cytosol)
   Genes: WP_034830056.1

11. Tryptophanase  L cysteine (TRPAS1), EC 4.4.1.1, 4.4.1.28, 4.4.1.8
   L-Cysteine + H2O -> H+ + Hydrogen sulfide + Ammonium + Pyruvate  (cytosol)
   Genes: AQ983_RS12850